One subsystem of SRR9220660.asm1 (Gibbons-Lab/2021_microbiome_course_data), a genome-scale metabolic model of an organism or community that the file does not name: 3 reactions and 11 genes.
The model file names no subsystems; reactions are grouped by the subsystem or pathway that their identifiers have in BiGG, VMH, KEGG or MetaCyc, so a group may be only a fragment of its pathway.

1. HYDA1
   Hydrogen [extracellular space] + 2 H+ [cytosol] + Menaquinone 6 [cytosol] → 2 H+ [extracellular space] + Menaquinol 6 [cytosol]
   Genes: k141_152_93 and k141_152_95 and k141_152_96

2. NADPHQR
   H+ + Menaquinone 6 + NADPH → Menaquinol 6 + NADP+  (cytosol)
   Genes: k141_670_22

3. NDH 1
   3 H+ [cytosol] + Menaquinone 6 [cytosol] + NADPH [cytosol] → 2 H+ [extracellular space] + Menaquinol 6 [cytosol] + NADP+ [cytosol]
   Genes: k141_700_188 and k141_700_189 and k141_700_190 and k141_700_194 and k141_700_198 and k141_700_199 and k141_700_200

Subsystem: Respiratory chain